One subsystem of KBase model GCF_001719165.1, a genome-scale metabolic model of Erythrobacter litoralis: 15 reactions and 17 genes.
The model file names no subsystems; reactions are grouped by the subsystem or pathway that their identifiers have in BiGG, VMH, KEGG or MetaCyc, so a group may be only a fragment of its pathway.

1. (S)-1-pyrroline-5-carboxylate:NAD+ oxidoreductase, EC 1.5.1.12
   2 H2O + NAD + 1-Pyrroline-5-carboxylate <=> NADH + L-Glutamate + H+  (cytosol)
   Genes: Ga0102493_RS14075 and Ga0102493_RS05440

2. L-glutamine:D-fructose-6-phosphate isomerase (deaminating), EC 2.6.1.16
   L-Glutamine + D-fructose-6-phosphate <=> L-Glutamate + D-Glucosamine phosphate  (cytosol)
   Genes: Ga0102493_RS11040

3. L-Glutamate:NAD+ oxidoreductase (deaminating), EC 1.4.1.2, 1.4.1.3, 1.4.1.4
   H2O + NAD + L-Glutamate <=> NADH + NH3 + 2-Oxoglutarate + H+  (cytosol)
   Genes: Ga0102493_RS14935

4. L-Glutamate:NADP+ oxidoreductase (deaminating), EC 1.4.1.3, 1.4.1.4
   H2O + NADP + L-Glutamate <=> NADPH + NH3 + 2-Oxoglutarate + H+  (cytosol)
   Genes: Ga0102493_RS04140

5. L-Aspartate:2-oxoglutarate aminotransferase, EC 2.6.1.1
   2-Oxoglutarate + L-Aspartate <=> L-Glutamate + Oxaloacetate  (cytosol)
   Genes: Ga0102493_RS13115 and Ga0102493_RS03015

6. L-Glutamate:ammonia ligase (ADP-forming), EC 6.3.1.2
   ATP + NH3 + L-Glutamate => ADP + Phosphate + L-Glutamine + H+  (cytosol)
   Genes: Ga0102493_RS11975

7. L-Glutamine amidohydrolase, EC 3.5.1.2, 3.5.1.38, 6.3.5.4
   H2O + L-Glutamine => NH3 + L-Glutamate  (cytosol)
   Genes: Ga0102493_RS05735

8. L-Glutamate:NADP+ oxidoreductase (transaminating), EC 1.4.1.13
   NADP + 2 L-Glutamate <=> NADPH + 2-Oxoglutarate + L-Glutamine + H+  (cytosol)
   Genes: Ga0102493_RS14750 and Ga0102493_RS14745

9. L-aspartate:L-glutamine amido-ligase (AMP-forming), EC 6.3.5.4
   H2O + ATP + L-Aspartate + L-Glutamine => PPi + AMP + L-Glutamate + 2 H+ + L-Asparagine  (cytosol)

10. L-Asparagine amidohydrolase, EC 3.5.1.1, 3.5.1.38
   H2O + L-Asparagine => NH3 + L-Aspartate  (cytosol)
   Genes: Ga0102493_RS11410

11. L-Aspartic acid:oxygen oxidoreductase (deaminating), EC 1.4.3.16, 1.4.3.2
   H2O + O2 + L-Aspartate => NH3 + H2O2 + Oxaloacetate  (cytosol)
   Genes: Ga0102493_RS14305

12. L-Citrulline:L-aspartate ligase (AMP-forming), EC 6.3.4.5
   ATP + L-Aspartate + Citrulline <=> PPi + AMP + 2 H+ + L-Argininosuccinate  (cytosol)
   Genes: Ga0102493_RS06175

13. 2-(Nomega-L-arginino)succinate arginine-lyase (fumarate-forming), EC 4.3.2.1
   L-Argininosuccinate <=> L-Arginine + Fumarate  (cytosol)
   Genes: Ga0102493_RS11435

14. Succinate-semialdehyde:NAD+ oxidoreductase, EC 1.2.1.16, 1.2.1.24
   H2O + NAD + 4-Oxobutanoate => NADH + Succinate + 2 H+  (cytosol)
   Genes: Ga0102493_RS08650

15. L-Alanine:NAD+ oxidoreductase (deaminating), EC 1.4.1.1
   H2O + NAD + L-Alanine <=> NADH + NH3 + Pyruvate + H+  (cytosol)
   Genes: Ga0102493_RS04900

Genes: Ga0102493_RS14305, Ga0102493_RS11435, Ga0102493_RS11040, Ga0102493_RS14075, Ga0102493_RS05440, Ga0102493_RS14935, Ga0102493_RS08650, Ga0102493_RS11975, Ga0102493_RS05735, Ga0102493_RS04140, Ga0102493_RS04900, Ga0102493_RS13115, Ga0102493_RS03015, Ga0102493_RS06175, Ga0102493_RS14750, Ga0102493_RS14745, Ga0102493_RS11410

Subsystem: Alanine, aspartate and glutamate metabolism